PlantCoreMetabolism v1.3.0 (Toepfer-Lab/Metabolic_Plasticity_C4): isoleucinedegradationI
Organism: an organism or community that the file does not name
5 reactions.

1. BRANCHED-CHAINAMINOTRANSFERILEU-RXN:Branched-chain amino acid aminotransferase, EC 2.6.1.42
   L-Isoleucine + 2-KETOGLUTARATE ⇌ L-Glutamate + 2-KETO-3-METHYL-VALERATE  (plastid)

2. BRANCHED-CHAINAMINOTRANSFERILEU-RXN:Branched-chain amino acid aminotransferase, EC 2.6.1.42
   2-KETOGLUTARATE + L-Isoleucine ⇌ L-Glutamate + 2-KETO-3-METHYL-VALERATE  (mitochondrion)

3. 2KETO-3METHYLVALERATE-RXN:NIL
   CO-A + 2-KETO-3-METHYL-VALERATE + NAD → CARBON-DIOXIDE + 2-METHYL-BUTYRYL-COA + NADH  (mitochondrion)

4. TIGLYLCOA-HYDROXY-RXN:Enoyl-CoA hydratase, EC 4.2.1.17
   CPD-1083 + H2O → 2-METHYL-3-HYDROXY-BUTYRYL-COA  (mitochondrion)

5. METHYLACETOACETYLCOATHIOL-RXN:Acetyl-CoA C-acyltransferase, EC 2.3.1.9
   2-METHYL-ACETO-ACETYL-COA + CO-A → ACETYL-COA + PROPIONYL-COA  (mitochondrion)